Tyrosine metabolism in Faecalibacterium cf. prausnitzii KLE1255
Subsystem of AGORA 1.03 Faecalibacterium cf. prausnitzii KLE1255, a genome-scale metabolic model of Faecalibacterium cf. prausnitzii KLE1255. It holds 4 reactions and 2 genes.

- L-Arogenate + NAD+ <=> CO2 + NADH + L-tyrosine in the cytosol. Arogenate dehydrogenase (NAD+), encoded by 748224.3.peg.1643.
- 2-Oxoglutarate + L-tyrosine <=> 3-(4-hydroxyphenyl)pyruvate + L-glutamate(1-) in the cytosol. Tyrosine Transaminase (EC 2.6.1.1, 2.6.1.5, 2.6.1.57), encoded by 748224.3.peg.1704.
- NAD+ + Prephenate => 3-(4-hydroxyphenyl)pyruvate + CO2 + NADH in the cytosol. prephenate dehydrogenase (EC 1.3.1.12), encoded by 748224.3.peg.1643.
- NADP+ + Prephenate => 3-(4-hydroxyphenyl)pyruvate + CO2 + NADPH in the cytosol. PrephenateNADP+ oxidoreductase(decarboxylating) (EC 1.3.1.13), encoded by 748224.3.peg.1643.

Genes: 748224.3.peg.1643, 748224.3.peg.1704